One subsystem of iCdJ794_metdraw (csbl/Jenior_CdifficileGENRE_2021), a genome-scale metabolic model of Clostridioides difficile 630: 6 reactions and 1 gene.
The model file names no subsystems; reactions are grouped by the subsystem or pathway that their identifiers have in BiGG, VMH, KEGG or MetaCyc, so a group may be only a fragment of its pathway.

reaction | equation | compartment | EC | gene rule | PMID
hydroxycinnamoyl-CoA:anthocyanidin 3,5-diglucoside 5-O-glucoside-6'''-O-hydroxycinnamoyltransferase | 4-Coumaroyl-CoA + Pelargonin <-> CoA + Pelargonidin 3-O-beta-D-glucoside 5-O-(6-coumaroyl-beta-D-glucoside) | cytosol | 2.3.1.153 | 272563.8.peg.3683 | -
hydroxycinnamoyl-CoA:anthocyanidin 3,5-diglucoside 5-O-glucoside-6'''-O-hydroxycinnamoyltransferase | Caffeoyl-CoA + Cyanin <-> CoA + Cyanidin 3-glucoside 5-caffeoylglucoside | cytosol | 2.3.1.153 | 272563.8.peg.3683 | -
hydroxycinnamoyl-CoA:anthocyanidin 3,5-diglucoside 5-O-glucoside-6'''-O-hydroxycinnamoyltransferase | Caffeoyl-CoA + Delphin <-> CoA + Delphinidin 3-glucoside 5-caffoyl-glucoside | cytosol | 2.3.1.153 | 272563.8.peg.3683 | -
hydroxycinnamoyl-CoA:anthocyanidin 3,5-diglucoside 5-O-glucoside-6'''-O-hydroxycinnamoyltransferase | 4-Coumaroyl-CoA + Delphin <-> CoA + Delphinidin 3-O-beta-D-glucoside 5-O-(6-coumaroyl-beta-D-glucoside) | cytosol | 2.3.1.153 | 272563.8.peg.3683 | -
hydroxycinnamoyl-CoA:anthocyanidin 3,5-diglucoside 5-O-glucoside-6'''-O-hydroxycinnamoyltransferase | Caffeoyl-CoA + Pelargonin <-> CoA + Pelargonidin 3-glucoside 5-caffeoylglucoside | cytosol | 2.3.1.153 | 272563.8.peg.3683 | -
hydroxycinnamoyl-CoA:anthocyanidin 3,5-diglucoside 5-O-glucoside-6'''-O-hydroxycinnamoyltransferase | 4-Coumaroyl-CoA + Cyanin <-> CoA + Cyanidin 3-O-beta-D-glucoside 5-O-(6-coumaroyl-beta-D-glucoside) | cytosol | 2.3.1.153 | 272563.8.peg.3683 | -

Subsystem: Anthocyanin biosynthesis